Inositol phosphate metabolism in Caulobacter segnis (strain ATCC 21756 / DSM 7131 / JCM 7823 / NBRC 15250 / LMG 17158 / TK0059)
Subsystem of Path2Models BMID000000141925, a genome-scale metabolic model of Caulobacter segnis (strain ATCC 21756 / DSM 7131 / JCM 7823 / NBRC 15250 / LMG 17158 / TK0059). It holds 11 reactions and 13 genes.
The model assigns no subsystems; reactions are grouped by the KEGG pathway of their KEGG reaction, so a group may be only a fragment of its pathway. Arrows are two-way because the pipeline did not curate directions.

- glycerone phosphate <=> D-glyceraldehyde 3-phosphate in the intracellular. D-glyceraldehyde-3-phosphate aldose-ketose-isomerase (EC 5.3.1.1), encoded by Cseg_2181 or MetaCyc_GHVG_2213_MONOMER.
- H2O + 1D-myo-inositol hexakisphosphate <=> 1D-myo-inositol 1,2,4,5,6-pentakisphosphate(10-) + phosphate in the intracellular. myo-Inositol-hexakisphosphate 3-phosphohydrolase (EC 3.1.3.62, 3.1.3.8), encoded by Cseg_2337 or MetaCyc_GHVG_2373_MONOMER.
- H2O + 1D-myo-inositol hexakisphosphate <=> 1D-myo-inositol 1,2,3,5,6-pentakisphosphate(10-) + phosphate in the intracellular. myo-inositol-hexakisphosphate 4-phosphohydrolase (EC 3.1.3.26, 3.1.3.62), encoded by Cseg_2456 or Cseg_3136.
- H2O + 1D-myo-inositol 4-phosphate(2-) <=> myo-inositol + phosphate in the intracellular. 1D-myo-Inositol 4-phosphate phosphohydrolase (EC 3.1.3.25), encoded by Cseg_0653 or Cseg_3848.
- H2O + 1D-myo-inositol 3-phosphate(2-) <=> myo-inositol + phosphate in the intracellular. 1D-myo-Inositol 3-phosphate phosphohydrolase (EC 3.1.3.25), encoded by Cseg_0653 or Cseg_3848 or MetaCyc_GHVG_664_MONOMER or MetaCyc_GHVG_3902_MONOMER.
- H2O + 1D-myo-inositol 1-phosphate(2-) <=> myo-inositol + phosphate in the intracellular. 1D-myo-Inositol 1-phosphate phosphohydrolase (EC 3.1.3.25), encoded by Cseg_0653 or Cseg_3848 or MetaCyc_GHVG_664_MONOMER or MetaCyc_GHVG_3902_MONOMER.
- H2O + a 1-phosphatidyl-1D-myo-inositol <=> 1,2-diacyl-sn-glycerol + 1D-myo-inositol 1-phosphate(2-) in the intracellular. 1-Phosphatidyl-D-myo-inositol inositolphosphohydrolase (EC 3.1.4.3, 4.6.1.13), encoded by Cseg_3204.
- H2O + 1-phosphatidyl-1D-myo-inositol 3,4-bisphosphate <=> H(+) + 1D-myo-inositol 1,4,5-trisphosphate + 1,2-diacyl-sn-glycerol in the intracellular. 1-Phosphatidyl-1D-myo-inositol-4,5-bisphosphate inositoltrisphosphohydrolase (EC 3.1.4.11), no gene assigned.
- beta-D-glucose 6-phosphate(2-) <=> 1D-myo-inositol 3-phosphate(2-) in the intracellular. 1D-myo-inositol-3-phosphate lyase (isomerizing) (EC 5.5.1.4), no gene assigned.
- CoA + 3-oxopropanoate + NAD(+) <=> NADH(2-) + CO(2) + acetyl-CoA(4-) in the intracellular. 3-Oxopropanoate:NAD+ oxidoreductase (decarboxylating, CoA-acetylating) (EC 1.2.1.-, 1.2.1.18, 1.2.1.27), encoded by Cseg_2930 or MetaCyc_GHVG_2972_MONOMER.
- CO(2) + acetyl-CoA(4-) + NADPH <=> CoA + 3-oxopropanoate + NADP(+) in the intracellular. 3-Oxopropanoate:NADP+ oxidoreductase (decarboxylating, CoA-acetylating) (EC 1.2.1.-, 1.2.1.18), encoded by Cseg_2930.